One subsystem of bsubtilis (hollowjellyfish0405/GEM-Analysis-gapseq-AlphaGEM-Zebrafish), a genome-scale metabolic model of an organism or community that the file does not name: 27 reactions and 5 genes.

1. Glycerol:NAD+ oxidoreductase, EC 1.1.1.21, 1.1.1.139
   NAD + Glycerol ⇌ H+ + NADH + D-Glyceraldehyde  (cytosol)
   Genes: sp_C0SPA5_C0SPA5 or sp_O32210_O32210 or sp_O34678_O34678 or sp_P71017_P71017
   KEGG R01036; MetaNetX MNXR95709

2. Glycerol:NADP+ oxidoreductase, EC 1.1.1.2
   NADP + Glycerol ⇌ H+ + NADPH + D-Glyceraldehyde  (cytosol)
   Genes: sp_C0SPA5_C0SPA5 or sp_O32210_O32210 or sp_O34678_O34678
   KEGG R01041; MetaNetX MNXR95711

3. Xylitol:NADP+ oxidoreductase, EC 1.1.1.21, 1.1.1.139
   NADP + Xylitol ⇌ H+ + NADPH + Xylose  (cytosol)
   Genes: sp_O32210_O32210 or sp_O34678_O34678
   KEGG R01431; MetaNetX MNXR105261

4. ATP:D-ribulose 5-phosphotransferase, EC 2.7.1.16
   ATP + D-Ribulose → H+ + ADP + D-Ribulose5-phosphate  (cytosol)
   Genes: sp_P94524_P94524
   KEGG R01526; MetaNetX MNXR103432

5. L-Arabitol:NAD+ 1-oxidoreductase, EC 1.1.1.21, 1.1.1.139
   NAD + L-Lyxitol ⇌ H+ + NADH + L-Arabinose  (cytosol)
   Genes: sp_O32210_O32210 or sp_O34678_O34678
   KEGG R01758; MetaNetX MNXR107157

6. L-Arabitol:NADP+ 1-oxidoreductase, EC 1.1.1.21, 1.1.1.139
   NADP + L-Lyxitol ⇌ H+ + NADPH + L-Arabinose  (cytosol)
   Genes: sp_O32210_O32210 or sp_O34678_O34678
   KEGG R01759; MetaNetX MNXR107158

7. D-Glucitol:NADP+ 1-oxidoreductase, EC 1.1.1.21, 1.1.1.139
   NADP + Sorbitol ⇌ H+ + D-Glucose + NADPH  (cytosol)
   Genes: sp_O32210_O32210 or sp_O34678_O34678

8. Propane-1,2-diol:NAD+ 1-oxidoreductase, EC 1.1.1.55
   NADP + 1,2-Propanediol ⇌ H+ + NADPH + Lactaldehyde  (cytosol)
   Genes: sp_C0SPA5_C0SPA5 or sp_O32210_O32210 or sp_O34678_O34678
   KEGG R02259, R02577; MetaNetX MNXR107414

9. Lactaldehyde:NAD+ 1-oxidoreductase, EC 1.1.1.21, 1.1.1.139
   NAD + Lactaldehyde ⇌ H+ + NADH + 2-Oxopropanal  (cytosol)
   Genes: sp_O32210_O32210 or sp_O34678_O34678
   KEGG R02531, R10715; MetaNetX MNXR95715

10. (R)-Lactaldehyde:NAD+ oxidoreductase, EC 1.1.1.78
   NAD + D-Lactaldehyde ⇌ H+ + NADH + 2-Oxopropanal  (cytosol)
   Genes: sp_O32210_O32210 or sp_O34678_O34678
   KEGG R02527; MetaNetX MNXR101008

11. Lactaldehyde:NAD+ 1-oxidoreductase, EC 1.1.1.21, 1.1.1.139
   NAD + L-Lactaldehyde ⇌ H+ + NADH + 2-Oxopropanal  (cytosol)
   Genes: sp_O32210_O32210 or sp_O34678_O34678

12. Alditol:NAD+ 1-oxidoreductase, EC 1.1.1.21, 1.1.1.139
   NAD + Alditol ⇌ H+ + NADH + Aldose  (cytosol)
   Genes: sp_O32210_O32210 or sp_O34678_O34678
   KEGG R02819; MetaNetX MNXR107749

13. Alditol:NADP+ 1-oxidoreductase, EC 1.1.1.21, 1.1.1.139
   NADP + Alditol ⇌ H+ + NADPH + Aldose  (cytosol)
   Genes: sp_O32210_O32210 or sp_O34678_O34678
   KEGG R02820; MetaNetX MNXR107750

14. galactitol:NAD+ 1-oxidoreductase, EC 1.1.1.21, 1.1.1.139
   H+ + NADH + Galactose ⇌ NAD + Dulcose  (cytosol)
   Genes: sp_O32210_O32210 or sp_O34678_O34678
   KEGG R01093; MetaNetX MNXR106821

15. galactitol:NADP+ 1-oxidoreductase, EC 1.1.1.21, 1.1.1.139
   H+ + NADPH + Galactose ⇌ NADP + Dulcose  (cytosol)
   Genes: sp_O32210_O32210 or sp_O34678_O34678
   KEGG R01095; MetaNetX MNXR100003

16. galactitol:NAD+ 1-oxidoreductase, EC 1.1.1.21, 1.1.1.139
   H+ + NADH + beta D-Galactose ⇌ NAD + Dulcose  (cytosol)
   Genes: sp_O32210_O32210 or sp_O34678_O34678

17. galactitol:NAD+ 1-oxidoreductase, EC 1.1.1.21, 1.1.1.139
   H+ + NADH + alpha-D-Galactose ⇌ NAD + Dulcose  (cytosol)
   Genes: sp_O32210_O32210 or sp_O34678_O34678

18. galactitol:NADP+ 1-oxidoreductase, EC 1.1.1.21, 1.1.1.139
   H+ + NADPH + beta D-Galactose ⇌ NADP + Dulcose  (cytosol)
   Genes: sp_O32210_O32210 or sp_O34678_O34678

19. galactitol:NADP+ 1-oxidoreductase, EC 1.1.1.21, 1.1.1.139
   H+ + NADPH + alpha-D-Galactose ⇌ NADP + Dulcose  (cytosol)
   Genes: sp_O32210_O32210 or sp_O34678_O34678

20. xylitol:NADP+ oxidoreductase, EC 1.1.1.21, 1.1.1.139
   NADP + Xylitol ⇌ H+ + NADPH + alpha-D-Xylose  (cytosol)
   Genes: sp_O32210_O32210 or sp_O34678_O34678

21. xylitol:NADP+ oxidoreductase, EC 1.1.1.21, 1.1.1.139
   NADP + Xylitol ⇌ H+ + NADPH + beta-D-Xylose  (cytosol)
   Genes: sp_O32210_O32210 or sp_O34678_O34678

22. L-Arabitol:NAD+ 1-oxidoreductase, EC 1.1.1.21, 1.1.1.139
   NAD + L-Lyxitol ⇌ H+ + NADH + beta-L-Arabinose  (cytosol)
   Genes: sp_O32210_O32210 or sp_O34678_O34678

23. L-Arabitol:NADP+ 1-oxidoreductase, EC 1.1.1.21, 1.1.1.139
   NADP + L-Lyxitol ⇌ H+ + NADPH + beta-L-Arabinose  (cytosol)
   Genes: sp_O32210_O32210 or sp_O34678_O34678

24. L-Arabitol:NAD+ 1-oxidoreductase, EC 1.1.1.21, 1.1.1.139
   NAD + L-Lyxitol ⇌ H+ + NADH + alpha-L-Arabinose  (cytosol)
   Genes: sp_O32210_O32210 or sp_O34678_O34678

25. L-Arabitol:NADP+ 1-oxidoreductase, EC 1.1.1.21, 1.1.1.139
   NADP + L-Lyxitol ⇌ H+ + NADPH + alpha-L-Arabinose  (cytosol)
   Genes: sp_O32210_O32210 or sp_O34678_O34678

26. Propane-1,2-diol:NAD+ 1-oxidoreductase, EC 1.1.1.55
   NADP + (2S)-propane-1,2-diol ⇌ H+ + NADPH + L-Lactaldehyde  (cytosol)
   Genes: sp_C0SPA5_C0SPA5 or sp_O32210_O32210 or sp_O34678_O34678

27. Propane-1,2-diol:NAD+ 1-oxidoreductase, EC 1.1.1.21, 1.1.1.139
   NADP + (R)-1,2-Propanediol ⇌ H+ + NADPH + D-Lactaldehyde  (cytosol)
   Genes: sp_O32210_O32210 or sp_O34678_O34678

Subsystem: D-arabinose degradation V